55148.0 (lanl/friendlyNets): Cysteine and methionine metabolism
Organism: Deinococcus proteolyticus
14 reactions and 11 genes.
The model file names no subsystems; reactions are grouped by the subsystem or pathway that their identifiers have in BiGG, VMH, KEGG or MetaCyc, so a group may be only a fragment of its pathway.

1. acetyl-CoA:L-serine O-acetyltransferase, EC 2.3.1.30
   Acetyl-CoA + L-Serine -> CoA + O-Acetyl-L-serine  (cytosol)
   Genes: ADY27370.1

2. O3-acetyl-L-serine:hydrogen-sulfide 2-amino-2-carboxyethyltransferase, EC 2.5.1.47, 2.5.1.65
   H2S + O-Acetyl-L-serine -> Acetate + L-Cysteine  (cytosol)
   Genes: ADY27369.1

3. L-Cysteine:2-oxoglutarate aminotransferase, EC 2.6.1.1, 2.6.1.3
   2-Oxoglutarate + L-Cysteine <-> Mercaptopyruvate + L-Glutamate  (cytosol)
   Genes: ADY26508.1 or ADY25337.1

4. O-Succinyl-L-homoserine succinate-lyase (adding cysteine), EC 2.5.1.48, 4.2.99.9
   L-Cysteine + O-Succinyl-L-homoserine <-> (2R)-2-azaniumyl-4-{[(2R)-2-azaniumyl-2-carboxylatoethyl]sulfanyl}butanoate + Succinate + H+  (cytosol)
   Genes: ADY27401.1 or ADY26647.1

5. Methylthioadenosine methylthioribohydrolase, EC 3.2.2.16, 3.2.2.9
   5-Methylthioadenosine + H2O <-> Adenine + 5-Methylthio-D-ribose  (cytosol)
   Genes: ADY26071.1 and ADY26071.1

6. S-Adenosyl-L-homocysteine homocysteinylribohydrolase, EC 3.2.2.9
   S-Adenosyl-homocysteine + H2O <-> S-Ribosylhomocysteine + Adenine  (cytosol)
   Genes: ADY26071.1

7. O4-succinyl-L-homoserine:hydrogen sulfide S-(3-amino-3-carboxypropyl)transferase, EC 2.5.1.-, 2.5.1.48
   O-Succinyl-L-homoserine + H2S -> Homocysteine + Succinate  (cytosol)
   Genes: ADY27401.1 or ADY26647.1

8. 5-Methyltetrahydrofolate:L-homocysteine S-methyltransferase, EC 2.1.1.13
   5-Methyltetrahydrofolate + Homocysteine <-> L-Methionine + Tetrahydrofolate  (cytosol)
   Genes: ADY27403.1

9. ATP:L-methionine S-adenosyltransferase, EC 2.5.1.6
   H2O + ATP + L-Methionine -> S-Adenosyl-L-methionine + Phosphate + PPi + H+  (cytosol)
   Genes: ADY26738.1

10. L-methionine:oxidized-thioredoxin S-oxidoreductase, EC 1.8.4.13, 1.8.4.14
   H2O + L-Methionine + trdox <-> L-Methionine S-oxide + trdrd  (cytosol)
   Genes: ADY26554.1

11. O-acetyl-L-homoserine acetate-lyase (L-homocysteine forming)
   O-Acetyl-L-homoserine + H2S2O3 + trdrd -> Acetate + H+ + Sulfite + Homocysteine + trdox  (cytosol)
   Genes: ADY27401.1 or ADY26647.1

12. Acetyl-CoA:L-homoserine O-acetyltransferase, EC 2.3.1.31
   Acetyl-CoA + L-Homoserine -> CoA + O-Acetyl-L-homoserine  (cytosol)
   Genes: ADY27400.1

13. O-acetyl-L-homoserine:hydrogen sulfide S-(3-amino-3-carboxypropyl)transferase, EC 2.5.1.49, 4.2.99.10
   H2S + O-Acetyl-L-homoserine -> Acetate + Homocysteine  (cytosol)
   Genes: ADY27401.1 or ADY26647.1

14. S-Adenosyl-L-homocysteine hydrolase, EC 3.3.1.1
   H2O + S-Adenosyl-homocysteine -> Homocysteine + Adenosine  (cytosol)

Genes: ADY27370.1, ADY26071.1, ADY27369.1, ADY27401.1, ADY26647.1, ADY26738.1, ADY26508.1, ADY25337.1, ADY26554.1, ADY27400.1, ADY27403.1